Veillonella sp. 6_1_27 (cgj-tang/MAMBO_MCMC_run): genome-scale metabolic model of Veillonella sp.
File Veillonella_2.xml in the GitHub repository cgj-tang/MAMBO_MCMC_run.

The model has 990 reactions, 924 metabolites and 655 genes. Metabolites by compartment: cytosol 808, extracellular 116.
The model file names no subsystems; reactions are grouped by the subsystem or pathway that their identifiers have in BiGG, VMH, KEGG or MetaCyc, so a group may be only a fragment of its pathway.

Subsystems (reactions, genes):
- Exchange and demand reactions: 115, 0
- Glycerophospholipid metabolism: 81, 8
- Cofactor and Prosthetic Group Biosynthesis: 77, 72
- Transport, extracellular: 69, 51
- Fatty acid synthesis: 61, 5
- Transport: 53, 63
- Nucleotide Salvage Pathway: 52, 28
- Cell Envelope Biosynthesis: 40, 19
- Arginine and proline metabolism: 22, 25
- Purine and Pyrimidine Biosynthesis: 22, 26
- Alternate Carbon Metabolism: 21, 29
- Valine, leucine, and isoleucine metabolism: 19, 15
- Tyrosine, Tryptophan, and Phenylalanine Metabolism: 18, 20
- Lipopolysaccharide Biosynthesis / Recycling: 15, 16
- Peptide metabolism: 15, 3
- Glycolysis / Gluconeogenesis: 15, 16
- Folate Metabolism: 13, 10
- Histidine metabolism: 12, 13
- Oxidative Phosphorylation: 12, 14
- Cell wall biosynthesis: 12, 5
- Membrane Lipid Metabolism: 11, 5
- Pentose phosphate pathway: 11, 11
- Pyruvate metabolism: 10, 11
- Nucleotide interconversion: 10, 4
- Reactions with no subsystem: 10, 10
- Threonine and Lysine Metabolism: 10, 11
- Exchange/demand reaction: 9, 105
- Vitamins and Cofactor Biosynthesis: 8, 8
- Methionine and cysteine metabolism: 7, 9
- Methionine Metabolism: 7, 6
- Citric Acid Cycle: 7, 13
- Porphyrin and chlorophyll metabolism: 7, 11
- Alanine and Aspartate Metabolism: 6, 8
- Purine catabolism: 5, 3
- Glutamate metabolism: 5, 8
- Lysine metabolism: 4, 1
- Pentose and glucuronate interconversions: 4, 4
- Nitrogen metabolism: 4, 4
- Ubiquinone and other terpenoid-quinone biosynthesis: 4, 4
- Glycine, serine, alanine, and threonine metabolism: 4, 4
- Fatty acid activation: 4, 1
- TETRAHYDROBIOPTERIN METABOLISM: 4, 3
- Nucleotide Metabolism: 3, 3
- Vitamin B12 metabolism: 3, 5
- Cysteine Metabolism: 3, 5
- Lipopolysaccharide biosynthesis: 3, 3
- Pyrimidine catabolism: 3, 2
- Terpenoid backbone biosynthesis: 3, 2
- COA SYNTHESIS: 3, 3
- Heme synthesis: 3, 3
- Aminosugar metabolism: 3, 3
- Propanoate metabolism: 2, 6
- Amino Acid Metabolism: 2, 5
- Aminosugars metabolism: 2, 5
- Phenylalanine, tyrosine and tryptophan biosynthesis: 2, 2
- Respiration: 2, 8
- Biotin metabolism: 2, 1
- Folate biosynthesis: 2, 2
- Riboflavin metabolism: 2, 2
- Galactose metabolism: 2, 2
- Purine synthesis: 2, 2
- Glycine and Serine Metabolism: 2, 1
- Methylglyoxal Metabolism: 2, 3
- Anaplerotic Reactions: 2, 2
- Peptidoglycan Metabolism: 2, 2
- Gluconeogenesis: 2, 0
- ROS Detoxification: 2, 2
- Tryptophan metabolism: 2, 2
- Energy Production and Conversion: 1, 4
- UREA CYCLE: 1, 1
- Thiamine metabolism: 1, 1
- Stickland Reaction: 1, 1
- Other Amino Acid Metabolism: 1, 1
- Vitamin B6 metabolism: 1, 0
- Aminobenzoate degradation: 1, 1
- Redox Metabolism: 1, 3
- Pyrimidine metabolism: 1, 1
- Tetrahydrobiopterin: 1, 1
- Fatty Acid Degradation: 1, 1
- Fructose and mannose metabolism: 1, 1
- Methane metabolism: 1, 1
- Alternate Carbon and Nitrogen source, Dipeptide Metabolism: 1, 3
- Glutathione metabolism: 1, 1
- Amino acids and related molecules: 1, 1
- Energy Metabolism: 1, 2
- Channel-type facilitator: 1, 4
- Phenylalanine metabolism: 1, 2
- Tyrosine metabolism: 1, 1
- Valine, leucine and isoleucine degradation: 1, 1
- 1 2 Propanediol Catabolism: 1, 1
- Nucleotides and nucleic acids: 1, 1
- NAD Metabolism: 1, 0
- Nicotinate and nicotinamide metabolism: 1, 1
- Purine metabolism: 1, 1
- Pyrimidine synthesis: 1, 1
- TCA cycle: 1, 2
- Cofactor biosynthesis: Vitamin B12: 1, 1
- CoA Biosynthesis: 1, 1
- Selenoamino acid metabolism: 1, 1
- Cofactor and Prosthetic Group Metabolism: 1, 2
- Sulfur metabolism: 1, 0
- Ubiquinone Biosynthesis: 1, 2

Biomass reaction biomass0: 0.0078094 acyl carrier protein + 0.092476 Peptidoglycan polymer (n subunits) + 0.50006 L-alanine + 0.0078094 S-Adenosyl-L-methionine + 0.28827 L-argininium(1+) + 0.23468 L-asparagine + 0.23468 L-aspartate(1-) + 40.1701 ATP + 0.0078094 calcium(2+) + 0.0078094 Chloride + 0.0078094 Coenzyme A + 0.0078094 Co2+ + 0.12988 CTP + 0.0078094 Cu2+ + 0.08898 L-cysteine + 0.011747 dATP + 0.011747 dCTP + 0.011747 dGTP + DNA replication + 0.011747 dTTP + 0.0078094 Flavin adenine dinucleotide oxidized + 0.0078094 Fe2+ + 0.0078094 Fe3+ + 0.25601 L-glutamine + 0.25601 L-glutamate(1-) + 0.5958 Glycine + 0.2091 GTP + 34.7965 Water + 0.092623 L-histidine + 0.28255 L-isoleucine + 0.0078094 potassium + 0.43866 L-leucine + 0.33355 L-lysinium(1+) + 0.14934 L-methionine + 0.0078094 magnesium + 0.0078094 Mn2+ + 0.0078094 Nicotinamide adenine dinucleotide + 0.0078094 Nicotinamide adenine dinucleotide phosphate + 0.18056 L-phenylalanine + 0.21543 L-proline + Protein biosynthesis + 0.0078094 Pyridoxal 5'-phosphate + 0.0078094 Riboflavin + RNA transcription + 0.2097 L-serine + 0.0078094 sulfate + 0.24665 L-threonine + 0.055157 L-tryptophan + 0.13425 L-tyrosine + 0.092476 Undecaprenyl diphosphate + 0.14027 UTP + 0.4116 L-valine + 0.0078094 Zinc => 0.092476 Peptidoglycan polymer (n-1 subunits) + 40 ADP + 0.0078094 apoprotein + Produced biomass + 40 proton + 39.9922 hydrogenphosphate + 0.6024 Diphosphate